One subsystem of Gut microbiome atlas model msp_0104, a genome-scale metabolic model of Emergencia timonensis (metagenomic species pangenome msp_0104): 4 reactions.
The model file names no subsystems; reactions are grouped by the subsystem or pathway that their identifiers have in BiGG, VMH, KEGG or MetaCyc, so a group may be only a fragment of its pathway.

1. L-Glutamate racemase, EC 5.1.1.3
   L-Glutamate <-> D-Glutamate  (cytosol)

2. UDP-N-acetylmuramoyl-L-alanine:D-glutamate ligase(ADP-forming), EC 6.3.2.9
   ATP + D-Glutamate + UDP-N-acetylmuramoyl-L-alanine -> ADP + Phosphate + H+ + UDP-N-acetylmuramoyl-L-alanyl-D-glutamate  (cytosol)

3. D-Glutamine amidohydrolase, EC 3.5.1.2, 3.5.1.35, 3.5.1.38
   H2O + D-Glutamine -> NH3 + D-Glutamate  (cytosol)

4. UDP-N-acetylmuramate:L-alanine ligase (ADP-forming), EC 6.3.2.8
   ATP + L-Alanine + UDP-MurNAc -> ADP + Phosphate + H+ + UDP-N-acetylmuramoyl-L-alanine  (cytosol)

Subsystem: D-Glutamine and D-glutamate metabolism